Vitamin B12 metabolism in Clostridium sporosphaeroides DSM 1294
Subsystem of AGORA 1.03 Clostridium sporosphaeroides DSM 1294, a genome-scale metabolic model of Clostridium sporosphaeroides DSM 1294. It holds 7 reactions and 3 genes.

1. Cobinamide adenyltransferase (CBIAT), EC 2.5.1.17
   ATP + Cobinamide + H+ <=> Adenosyl cobinamide + triphosphate(5-)  (cytosol)
   Genes: unknown gene

2. Adenosyl cobinamide kinase (ADOCBIK), EC 2.7.1.156
   Adenosyl cobinamide + ATP => Adenosyl cobinamide phosphate + ADP + H+  (cytosol)
   Genes: g.29574.CDS.2232

3. Adenosyl cobinamide phosphate guanyltransferase (ACBIPGT), EC 2.7.7.62
   Adenosyl cobinamide phosphate + GTP + H+ => Adenosine-GDP-cobinamide + Diphosphate  (cytosol)
   Genes: unknown gene

4. Adenosylcobalamin 5-phosphate synthase (ADOCBLS), EC 2.7.8.26
   Adenosine-GDP-cobinamide + N1-(alpha-D-ribosyl)-5,6-dimethylbenzimidazole => Adenosylcobalamin + GMP + H+  (cytosol)
   Genes: unknown gene

5. Adenosyl cobinamide kinase (GTP) (ADOCBIK2)
   Adenosyl cobinamide + GTP => Adenosyl cobinamide phosphate + GDP + H+  (cytosol)
   Genes: g.29574.CDS.2232

6. NADH cobIIalamin oxidoreductase (CBL2D)
   2 Cob(I)alamin + H+ + NAD+ <=> 2 Cob(II)alamin + NADH  (cytosol)
   Genes: g.29574.CDS.1877

7. alpha-ribazole 5-phosphate phosphatase (RZ5PP), EC 3.1.3.73
   N1-(5-Phospho-alpha-D-ribosyl)-5,6-dimethylbenzimidazole + H2O => phosphate + N1-(alpha-D-ribosyl)-5,6-dimethylbenzimidazole  (cytosol)
   Genes: g.29574.CDS.665

Genes: g.29574.CDS.2232, g.29574.CDS.1877, g.29574.CDS.665